AGORA2 Helicobacter pylori GAM265BSii: Cholesterol metabolism
Organism: Helicobacter pylori GAM265BSii
4 reactions and 3 genes.
Reactions are grouped by the subsystem they have in other AGORA2 strains.

reaction | equation | compartment | EC | gene rule | PMID
DMATT: Dimethylallyltranstransferase | Dimethylallyl diphosphate + Isopentenyl diphosphate → Geranyl diphosphate + Diphosphate | cytoplasm | 2.5.1.1 | unknown genes and HMPREF1421_RS05450 | -
GRTT: Geranyltranstransferase | Geranyl diphosphate + Isopentenyl diphosphate → Farnesyl diphosphate + Diphosphate | cytoplasm | 2.5.1.10 | unknown genes and HMPREF1421_RS05450 and unknown gene) or HMPREF1421_RS05450 | -
FT: Farnesyltranstransferase (Trans, Trans, Cis-Geranylgeranyl Diphosphate-Generating) | Farnesyl diphosphate + Isopentenyl diphosphate → Diphosphate + trans,trans,cis-Geranylgeranyl diphosphate | cytoplasm | 2.5.1.- | HMPREF1421_RS02900 | -
SQLE: Squalene epoxidase (nad[c]) | H+ + NADH + O2 + squalene → (S)-2,3-epoxysqualene + H2O + NAD+ | cytoplasm | - | WP_000494624.1 | -

Genes: HMPREF1421_RS05450, HMPREF1421_RS02900, WP_000494624.1